Tryptophan metabolism in Lactobacillus rhamnosus LMS2-1
Subsystem of AGORA 1.03 Lactobacillus rhamnosus LMS2-1, a genome-scale metabolic model of Lactobacillus rhamnosus LMS2-1. It holds 10 reactions and 8 genes.

1. Acetyl Coenzyme A C-Acetyltransferase, EC 2.3.1.9
   2 Acetyl-CoA <-> Acetoacetyl-CoA + CoA  (cytosol)
   Genes: 525361.3.peg.780 or 525361.3.peg.780

2. anthranilate synthase, EC 4.1.3.27
   chorismate + L-glutamine -> anthranilate + L-glutamate(1-) + H+ + pyruvate  (cytosol)

3. anthranilate phosphoribosyltransferase, EC 2.4.2.18
   anthranilate + 5-Phospho-alpha-D-ribose 1-diphosphate -> Diphosphate + N-(5-Phospho-D-ribosyl)anthranilate  (cytosol)
   Genes: 525361.3.peg.1575

4. phosphoribosylanthranilate isomerase, EC 5.3.1.24
   N-(5-Phospho-D-ribosyl)anthranilate <-> 1-(2-Carboxyphenylamino)-1-deoxy-D-ribulose 5-phosphate  (cytosol)
   Genes: 525361.3.peg.1577

5. indole-3-glycerol-phosphate synthase, EC 4.1.1.48
   1-(2-Carboxyphenylamino)-1-deoxy-D-ribulose 5-phosphate + H+ -> C-(3-Indolyl)-glycerol 3-phosphate + CO2 + H2O  (cytosol)
   Genes: 525361.3.peg.1576

6. tryptophan synthase (indoleglycerol phosphate), EC 4.2.1.20
   C-(3-Indolyl)-glycerol 3-phosphate + L-serine -> Glyceraldehyde 3-phosphate + H2O + L-tryptophan  (cytosol)
   Genes: 525361.3.peg.1578 and 525361.3.peg.1579

7. tryptophan transaminase, EC 2.6.1.27
   2-Oxoglutarate + L-tryptophan <-> L-glutamate(1-) + Indolepyruvate  (cytosol)
   Genes: 525361.3.peg.386 or 525361.3.peg.396

8. tryptophan synthase (indoleglycerol phosphate), EC 4.1.2.8, 4.2.1.20
   C-(3-Indolyl)-glycerol 3-phosphate -> Glyceraldehyde 3-phosphate + Indole  (cytosol)
   Genes: 525361.3.peg.1578 and 525361.3.peg.1579

9. tryptophan synthase (indole), EC 4.2.1.122, 4.2.1.20
   Indole + L-serine -> H2O + L-tryptophan  (cytosol)
   Genes: 525361.3.peg.1578 and 525361.3.peg.1579

10. anthranilate synthase 2, EC 4.1.3.27
   chorismate + Ammonium -> anthranilate + H2O + H+ + pyruvate  (cytosol)

Genes: 525361.3.peg.780, 525361.3.peg.1575, 525361.3.peg.1576, 525361.3.peg.1577, 525361.3.peg.1578, 525361.3.peg.1579, 525361.3.peg.386, 525361.3.peg.396